Exchange and demand reactions in an organism or community that the file does not name
Subsystem of s_thermophilus_LMD_9 (BioSystemsUM/lab_models), a genome-scale metabolic model of an organism or community that the file does not name. It holds 45 reactions.

Boundary reactions, extracellular, leaves the system: Thymidine; O-Phospho-L-homoserine; Deoxyadenosine; Deoxyuridine; Deoxyinosine; Iron (Fe3+); 3-D-Glucosyl-1,2-diacylglycerol; Carbamate; S-Adenosyl-L-homocysteine; S-Adenosyl-L-methionine; Cytidine; L-Homocysteine; Deoxycytidine; D-Glutamate; Selenocysteine; Meso-2,6-Diaminoheptanedioate; Uridine; (S)-2-Aminobutanoate; Bicarbonate; Selenite; Diphosphate; Inorganic triphosphate; 4-Phospho-L-aspartate; S-Methyl-L-methionine; P1,P3-Bis(5-adenosyl) triphosphate; Gamma-L-Glutamyl-L-cysteine; D-Serine; L-Citrulline; Thiosulfate; d-alpha-amino-beta-phenylpropionic acid; O-Succinyl-L-homoserine; N-Acetyl-L-2-amino-6-oxopimelate; orthoarsenic acid; ATP; NMN; ADP; L-Glutamate 5-semialdehyde; N2-Acetyl-L-ornithine; L Ornithine; Cys Gly; LL-2,6-Diaminoheptanedioate; L-Homoserine; L-Aspartate 4-semialdehyde; 3-Sulfino-L-alanine; N-Carbamoyl-L-aspartate.